Novosphingobium aricivorans DSM 12444 (complicatedZ/CGP): Vitamin B6 metabolism
Organism: Novosphingobium aromaticivorans DSM 12444
9 reactions and 7 genes.

1. Erythrose 4-phosphate dehydrogenase (E4PD), EC 1.2.1.72
   D-Erythrose 4-phosphate + H2O + NAD+ <=> 4-Phospho-D-erythronate + 2 H+ + NADH  (cytosol)
   Genes: SARO_RS09870

2. pyridoxine 5-phosphate synthase (PDX5PSYN), EC 2.6.99.2
   3-Amino-2-oxopropyl phosphate + 1-deoxy-D-xylulose 5-phosphate => 2 H2O + H+ + Pyridoxine 5-phosphate + phosphate  (cytosol)
   Genes: SARO_RS04555

3. Pyridoxine 5-Phosphate Oxidase (PDX5PO), EC 1.4.3.5
   O2 + Pyridoxine 5-phosphate => Hydrogen peroxide + Pyridoxal 5-phosphate  (cytosol)
   Genes: SARO_RS00240 or SARO_RS10265

4. pyridoxine 5-phosphate oxidase (anaerboic (PDX5PO2), EC 1.4.3.5
   NAD+ + Pyridoxine 5-phosphate => H+ + NADH + Pyridoxal 5-phosphate  (cytosol)

5. Pyridoxine biosynthesis glutamine amidotransferase (PLPS), EC 2.4.2.-
   Glyceraldehyde 3-phosphate + L-glutamine + D-ribulose 5-phosphate(2-) => L-glutamate + 3 H2O + H+ + phosphate + Pyridoxal 5-phosphate  (cytosol)

6. O-Phospho-4-hydroxy-L-threonine:2-oxoglutarate aminotransferase (OHPBAT), EC 2.6.1.52
   L-glutamate + 2-Oxo-3-hydroxy-4-phosphobutanoate <=> 2-Oxoglutarate + O-Phospho-4-hydroxy-L-threonine  (cytosol)
   Genes: SARO_RS13600

7. 4-Hydroxy-L-threonine synthase (4HTHRS), EC 4.2.3.1
   H2O + O-Phospho-4-hydroxy-L-threonine => 4-Hydroxy-L-threonine + phosphate  (cytosol)
   Genes: SARO_RS04600

8. NAD-dependent threonine 4-phosphate dehydrogenase (PHTHRDH), EC 1.1.1.262
   NAD+ + O-Phospho-4-hydroxy-L-threonine <=> 2-Amino-3-oxo-4-phosphonooxybutyrate + H+ + NADH  (cytosol)
   Genes: SARO_RS04440

9. Pyridoxamine 5-Phosphate Oxidase (PYAM5POr), EC 1.4.3.5
   H2O + O2 + Pyridoxamine 5-phosphate => Hydrogen peroxide + Ammonium + Pyridoxal 5-phosphate  (cytosol)
   Genes: SARO_RS00240 or SARO_RS10265